One subsystem of AGORA2 Streptococcus pneumoniae GA02270, a genome-scale metabolic model of Streptococcus pneumoniae GA02270, version 2.01: 12 reactions and 11 genes.

1. aspartate kinase, irreversible
   L-aspartate + ATP => 4-Phospho-L-aspartate + ADP  (cytosol)
   Genes: 760743.3.471.peg

2. aspartate-semialdehyde dehydrogenase, EC 1.2.1.11
   L-Aspartate 4-semialdehyde + Nicotinamide adenine dinucleotide phosphate + hydrogenphosphate <=> 4-Phospho-L-aspartate + proton + Nicotinamide adenine dinucleotide phosphate - reduced  (cytosol)
   Genes: 760743.3.1047_2.peg
   MetaNetX MNXR832

3. Choline sulfate sulfohydrolase, EC 3.1.6.6
   Choline sulfate + Water => Choline + proton + sulfate  (cytosol)
   Genes: CN58_RS12065 or CN58_RS12060
   MetaNetX MNXR1156

4. homoserine dehydrogenase (NADH), EC 1.1.1.3
   L-homoserine + Nicotinamide adenine dinucleotide <=> L-Aspartate 4-semialdehyde + proton + Nicotinamide adenine dinucleotide - reduced  (cytosol)
   Genes: 760743.3.1368.peg
   MetaNetX MNXR3044

5. homoserine dehydrogenase (NADPH), EC 1.1.1.3
   L-homoserine + Nicotinamide adenine dinucleotide phosphate <=> L-Aspartate 4-semialdehyde + proton + Nicotinamide adenine dinucleotide phosphate - reduced  (cytosol)
   Genes: 760743.3.1368.peg
   MetaNetX MNXR3045

6. homoserine kinase, EC 2.7.1.39
   ATP + L-homoserine => ADP + proton + O-phosphonato-L-homoserine(2-)  (cytosol)
   Genes: 760743.3.1367_6.peg
   Rhea 13988; KEGG R01771; MetaNetX MNXR100737

7. Threonine Synthase, EC 4.2.3.1
   Water + O-phosphonato-L-homoserine(2-) => hydrogenphosphate + L-threonine  (cytosol)
   Genes: 760743.3.2080.peg
   KEGG R01466; MetaNetX MNXR104846

8. L-Threonine Deaminase, EC 4.3.1.19
   L-threonine => 2-Oxobutanoate + Ammonium  (cytosol)
   Genes: 760743.3.509_3.peg
   KEGG R00996; MetaNetX MNXR104714

9. 3-Phospho-D-glycerateNAD+ 2-oxidoreductase, EC 1.1.1.95
   3-Phospho-D-glycerate + Nicotinamide adenine dinucleotide <=> 3-phosphonatooxypyruvate(3-) + proton + Nicotinamide adenine dinucleotide - reduced  (cytosol)
   MetaNetX MNXR4184

10. Phosphoserine Transaminase, EC 2.6.1.52
   3-phosphonatooxypyruvate(3-) + L-glutamate => 2-Oxoglutarate + O-Phospho-L-serine  (cytosol)
   Rhea 14332; KEGG R04173; MetaNetX MNXR103225

11. Phosphoserine Phosphatase (L-Serine), EC 3.1.3.3
   Water + O-Phospho-L-serine => hydrogenphosphate + L-serine  (cytosol)
   Genes: 760743.3.1161_4.peg or 760743.3.1162_4.peg
   Rhea 21211; KEGG R00582; MetaNetX MNXR103260

12. Glycine Hydroxymethyltransferase, Reversible, EC 2.1.2.1
   L-serine + 5,6,7,8-Tetrahydrofolate <=> Glycine + Water + 5,10-Methylenetetrahydrofolate  (cytosol)
   Genes: 760743.3.1057.peg
   Rhea 15484; KEGG R00945; MetaNetX MNXR100142

Genes: 760743.3.1047_2.peg, 760743.3.471.peg, CN58_RS12065, CN58_RS12060, 760743.3.1057.peg, 760743.3.1368.peg, 760743.3.1367_6.peg, 760743.3.1161_4.peg, 760743.3.1162_4.peg, 760743.3.509_3.peg, 760743.3.2080.peg

Subsystem: Glycine, serine, alanine, and threonine metabolism